One subsystem of AGORA2 Moraxella catarrhalis RH4, a genome-scale metabolic model of Moraxella catarrhalis RH4, version 2.01: 8 reactions and 8 genes.
Reactions are grouped by the subsystem they have in other AGORA2 strains.

1. 2-Hydroxybutyrate:NAD+ Oxidoreductase, EC 1.1.1.27
   2-Hydroxybutyrate + NAD+ <=> 2-Oxobutanoate + H+ + NADH  (cytoplasm)
   Genes: g.3162.peg.1692
   Rhea 36374; KEGG R01000; MetaNetX MNXR94796

2. Acetoacetyl Coenzyme A:Acetate Coa-Transferase, EC 6.2.1.16
   Acetoacetate + ATP + CoA => Acetoacetyl-CoA + AMP + Diphosphate  (cytoplasm)
   Genes: (g.3162.peg.82 or g.3162.peg.423) and unknown gene
   Rhea 16120; KEGG R01357; MetaNetX MNXR95136

3. 2-Methylisocitrate Dehydratase, EC 4.2.1.99
   (Z)-but-2-ene-1,2,3-tricarboxylate + H2O <=> (2S,3R)-3-hydroxybutane-1,2,3-tricarboxylate  (cytoplasm)
   Genes: g.3162.peg.1297
   MetaNetX MNXR3548

4. 3-Oxopropanoate:NADP+ oxidoreductase (decarboxylating, CoA-acetylating)
   CoA + 3-oxopropanoate + NADP+ <=> H+ + Malonyl-CoA + NADPH  (cytoplasm)
   Genes: g.3162.peg.717
   MetaNetX MNXR8994

5. Malonyl CoA pyruvate carboxytransferase
   Malonyl-CoA + Pyruvate <=> Acetyl-CoA + Oxaloacetate  (cytoplasm)
   Genes: g.3162.peg.1136
   MetaNetX MNXR14578

6. S 2 Methyl 3 oxopropanoyl CoA pyruvate carboxyltransferase
   (S)-methylmalonyl-CoA(5-) + Pyruvate <=> Oxaloacetate + Propanoyl-CoA  (cytoplasm)
   Genes: g.3162.peg.1136
   MetaNetX MNXR84576

7. Phosphate acetyltransferase, EC 2.3.1.8
   phosphate + Propanoyl-CoA => CoA + Propanoyl phosphate  (cytoplasm)
   Genes: g.3162.peg.407
   MetaNetX MNXR4501

8. Propionate kinase, EC 2.7.2.1
   ADP + Propanoyl phosphate <=> ATP + Propionate  (cytoplasm)
   Genes: g.3162.peg.767
   MetaNetX MNXR4375

Genes: g.3162.peg.1692, g.3162.peg.82, g.3162.peg.423, g.3162.peg.1136, g.3162.peg.1297, g.3162.peg.717, g.3162.peg.767, g.3162.peg.407

Subsystem: Propanoate metabolism